Paenibacillus_graminis_C4D1M (opencobra/cobratoolbox): Cell wall biosynthesis
Organism: Paenibacillus graminis
34 reactions and 30 genes.

1. R07384
   2 proton + CMP + Plasmenylethanolamine <-> CDP-ethanolamine(1-) + 1-Alkenyl-2-acylglycerol  (cytosol)
   Genes: g.1267.peg.6640

2. Plasmenylethanolamine ethanolamine phosphohydrolase
   Water + Plasmenylethanolamine <-> 1-Alkenyl-2-acylglycerol + O-phosphonatoethanaminium(1-)  (cytosol)
   Genes: g.1267.peg.6378 or g.1267.peg.5611

3. Ethanolamine ammonia-lyase, EC 4.3.1.7
   Ethanolamine -> Ammonium + acetaldehyde  (cytosol)
   Genes: g.1267.peg.3599 or g.1267.peg.3544 or (g.1267.peg.5688 or g.1267.peg.4163)

4. glucosamine-1-phosphate N-acetyltransferase, EC 2.3.1.157, 2.3.1.4
   Acetyl-CoA + D-Glucosamine 1-phosphate -> proton + Coenzyme A + N-Acetyl-D-glucosamine 1-phosphate  (cytosol)
   Genes: g.1267.peg.5568 and g.1267.peg.5568

5. glutamine synthetase (uaaAgld), EC 6.3.1.2
   Ammonium + ATP + Undecaprenyl-diphospho-N-acetylmuramoyl-(N-acetylglucosamine)-L-alanyl-D-glutamyl-L-lysyl-D-alanyl-D-alanine -> proton + ADP + hydrogenphosphate + Undecaprenyl-diphospho-N-acetylmuramoyl-(N-acetylglucosamine)-L-alanyl-D-glutaminyl-L-lysyl-D-alanyl-D-alanine  (cytosol)
   Genes: g.1267.peg.4941

6. Hexadecanoyl(palmitoyl)-glycerol-3-phosphate O-acyltransferase
   fa6coa,Iso-C16:0 CoA Isohexadecanoyl-CoA + Glycerol 3-phosphate <-> Coenzyme A + 1-hexadecanoyl-sn-glycerol 3-phosphate  (cytosol)
   Genes: g.1267.peg.2541 and g.1267.peg.4253

7. phosphoglucosamine mutase, EC 5.4.2.10
   D-Glucosamine 1-phosphate <-> D-Glucosamine 6-phosphate  (cytosol)
   Genes: g.1267.peg.1440 or g.1267.peg.5765

8. Stearoyl-glycerol-3-phosphate O-acyltransferase
   Stearoyl-CoA (n-C18:0CoA) + Glycerol 3-phosphate -> Coenzyme A + 1-octadecanoyl-sn-glycerol 3-phosphate  (cytosol)
   Genes: g.1267.peg.4253 and g.1267.peg.2541

9. Tetradecanoyl-CoA(myristoyl)-glycerol-3-phosphate O-acyltransferase
   Tetradecanoyl-CoA (n-C14:0CoA) + Glycerol 3-phosphate <-> Coenzyme A + 1-tetradecanoyl-sn-glycerol 3-phosphate  (cytosol)
   Genes: g.1267.peg.4253 and g.1267.peg.2541

10. myristoyl-lipoteichoic acid synthesis (n=24), linked, N-acetylglucosamine substituted
   24 UDP-N-acetyl-alpha-D-glucosamine(2-) + Myristoyllipoteichoic acid (n=24), linked, unsubstituted <-> 24 proton + 24 UDP + Myristoyllipoteichoic acid (n=24), linked, N-acetyl-D-glucosamine  (cytosol)
   Genes: g.1267.peg.1927 or g.1267.peg.1987

11. palmitoyl-lipoteichoic acid synthesis (n=24), linked, N-acetylglucosamine substituted
   24 UDP-N-acetyl-alpha-D-glucosamine(2-) + Palmitoyllipoteichoic acid (n=24), linked, unsubstituted <-> 24 proton + 24 UDP + Palmitoyllipoteichoic acid (n=24), linked, N-acetyl-D-glucosamine  (cytosol)
   Genes: g.1267.peg.1987 or g.1267.peg.1927

12. stearoyl-lipoteichoic acid synthesis (n=24), linked, N-acetylglucosamine substituted
   24 UDP-N-acetyl-alpha-D-glucosamine(2-) + Stearoyllipoteichoic acid (n=24), linked, unsubstituted <-> 24 proton + 24 UDP + Stearoyllipoteichoic acid (n=24), linked, N-acetyl-D-glucosamine  (cytosol)
   Genes: g.1267.peg.1927 or g.1267.peg.1987

13. anteisopentadecanoyl-lipoteichoic acid synthesis (n=24), linked, N-acetylglucosamine substituted
   24 UDP-N-acetyl-alpha-D-glucosamine(2-) + Anteisopentadecanoyllipoteichoic acid (n=24), linked, unsubstituted <-> 24 proton + 24 UDP + Anteisopentadecanoyllipoteichoic acid (n=24), linked, N-acetyl-D-glucosamine  (cytosol)
   Genes: g.1267.peg.1927 or g.1267.peg.1987

14. anteisoheptadecanoyl-lipoteichoic acid synthesis (n=24), linked, N-acetylglucosamine substituted
   24 UDP-N-acetyl-alpha-D-glucosamine(2-) + Anteisoheptadecanoyllipoteichoic acid (n=24), linked, unsubstituted <-> 24 proton + 24 UDP + Anteisoheptadecanoyllipoteichoic acid (n=24), linked, N-acetyl-D-glucosamine  (cytosol)
   Genes: g.1267.peg.1927 or g.1267.peg.1987

15. isotetradecanoyl-lipoteichoic acid synthesis (n=24), linked, N-acetylglucosamine substituted
   24 UDP-N-acetyl-alpha-D-glucosamine(2-) + Isotetradecanoyllipoteichoic acid (n=24), linked, unsubstituted <-> 24 proton + 24 UDP + Isotetradecanoyllipoteichoic acid (n=24), linked, N-acetyl-D-glucosamine  (cytosol)
   Genes: g.1267.peg.1987 or g.1267.peg.1927

16. isopentadecanoyl-lipoteichoic acid synthesis (n=24), linked, N-acetylglucosamine substituted
   24 UDP-N-acetyl-alpha-D-glucosamine(2-) + Isopentadecanoyllipoteichoic acid (n=24), linked, unsubstituted <-> 24 proton + 24 UDP + Isopentadecanoyllipoteichoic acid (n=24), linked, N-acetyl-D-glucosamine  (cytosol)
   Genes: g.1267.peg.1927 or g.1267.peg.1987

17. isohexadecanoyl-lipoteichoic acid synthesis (n=24), linked, N-acetylglucosamine substituted
   24 UDP-N-acetyl-alpha-D-glucosamine(2-) + Isohexadecanoyllipoteichoic acid (n=24), linked, unsubstituted <-> 24 proton + 24 UDP + Isohexadecanoyllipoteichoic acid (n=24), linked, N-acetyl-D-glucosamine  (cytosol)
   Genes: g.1267.peg.1927 or g.1267.peg.1987

18. isoheptadecanoyl-lipoteichoic acid synthesis (n=24), linked, N-acetylglucosamine substituted
   24 UDP-N-acetyl-alpha-D-glucosamine(2-) + Isoheptadecanoyllipoteichoic acid (n=24), linked, unsubstituted <-> 24 proton + 24 UDP + Isoheptadecanoyllipoteichoic acid (n=24), linked, N-acetyl-D-glucosamine  (cytosol)
   Genes: g.1267.peg.1927 or g.1267.peg.1987

19. UDP-N-acetylenolpyruvoylglucosamine reductase, EC 1.3.1.98
   proton + Nicotinamide adenine dinucleotide phosphate - reduced + UDP-N-acetyl-3-O-(1-carboxyvinyl)-D-glucosamine -> Nicotinamide adenine dinucleotide phosphate + UDP-N-acetylmuramate  (cytosol)
   Genes: g.1267.peg.2829

20. UDP-N-acetylmuramoyl-L-alanine synthetase, EC 6.3.2.8
   ATP + L-alanine + UDP-N-acetylmuramate -> proton + ADP + hydrogenphosphate + UDP-N-acetylmuramoyl-L-alanine  (cytosol)
   Genes: g.1267.peg.6627

21. UDP-N-acetylmuramoyl-L-alanyl-D-glutamate synthetase, EC 6.3.2.9
   ATP + D-Glutamate + UDP-N-acetylmuramoyl-L-alanine -> proton + ADP + hydrogenphosphate + UDP-N-acetylmuramoyl-L-alanyl-D-glutamate  (cytosol)
   Genes: g.1267.peg.6593

22. UDP-N-acetylmuramoyl-L-alanyl-D-glutamyl-meso-2,6-diaminopimelate synthetase, EC 6.3.2.13
   meso-2,6-Diaminoheptanedioate + ATP + UDP-N-acetylmuramoyl-L-alanyl-D-glutamate -> proton + ADP + hydrogenphosphate + UDP-N-acetylmuramoyl-L-alanyl-D-gamma-glutamyl-meso-2,6-diaminopimelate  (cytosol)
   Genes: g.1267.peg.6229

23. UDP-N-acetylmuramoyl-L-alanyl-D-glutamyl-meso-2,6-diaminopimeloyl-D-alanyl-D-alanine synthetase, EC 6.3.2.10
   ATP + D-Alanyl-D-alanine + UDP-N-acetylmuramoyl-L-alanyl-D-gamma-glutamyl-meso-2,6-diaminopimelate -> proton + ADP + hydrogenphosphate + UDP-N-acetylmuramoyl-L-alanyl-D-glutamyl-meso-2,6-diaminopimeloyl-D-alanyl-D-alanine  (cytosol)
   Genes: g.1267.peg.6551

24. phospho-N-acetylmuramoyl-pentapeptide-transferase (meso-2,6-diaminopimelate), EC 2.7.8.13
   Undecaprenyl phosphate + UDP-N-acetylmuramoyl-L-alanyl-D-glutamyl-meso-2,6-diaminopimeloyl-D-alanyl-D-alanine -> UMP + Undecaprenyl-diphospho-N-acetylmuramoyl-L-alanyl-D-glutamyl-meso-2,6-diaminopimeloyl-D-alanyl-D-alanine  (cytosol)
   Genes: g.1267.peg.6640

25. UDP-N-acetylglucosamine-N-acetylmuramyl-(pentapeptide)pyrophosphoryl-undecaprenol N-acetylglucosamine transferase, EC 2.4.1.227
   UDP-N-acetyl-alpha-D-glucosamine(2-) + Undecaprenyl-diphospho-N-acetylmuramoyl-L-alanyl-D-glutamyl-meso-2,6-diaminopimeloyl-D-alanyl-D-alanine -> proton + UDP + Undecaprenyl-diphospho-N-acetylmuramoyl-(N-acetylglucosamine)-L-ala-D-glu-meso-2,6-diaminopimeloyl-D-ala-D-ala  (cytosol)
   Genes: g.1267.peg.6531

26. glutamine synthetase (uaagmda), EC 6.3.1.2
   Ammonium + ATP + Undecaprenyl-diphospho-N-acetylmuramoyl-(N-acetylglucosamine)-L-ala-D-glu-meso-2,6-diaminopimeloyl-D-ala-D-ala -> proton + ADP + hydrogenphosphate + Undecaprenyl-diphospho-N-acetylmuramoyl-(N-acetylglucosamine)-L-alanyl-D-glutaminyl-meso-2,6-diaminopimeloyl-D-alanyl-D-alanine  (cytosol)
   Genes: g.1267.peg.4941

27. Peptidoglycan subunit synthesis
   proton + Undecaprenyl-diphospho-N-acetylmuramoyl-(N-acetylglucosamine)-L-ala-D-glu-meso-2,6-diaminopimeloyl-D-ala-D-ala + Peptidoglycan polymer (n-1 subunits) -> carbon dioxide + Undecaprenyl diphosphate + Peptidoglycan polymer (n subunits)  (cytosol)
   Genes: g.1267.peg.1995 or g.1267.peg.4765 or g.1267.peg.5742 or g.1267.peg.5125

28. undecaprenyl-diphosphatase
   Water + Undecaprenyl diphosphate -> proton + hydrogenphosphate + Undecaprenyl phosphate  (cytosol)
   Genes: g.1267.peg.5124 or g.1267.peg.2965 or g.1267.peg.3828

29. UDP-N-acetylglucosamine:undecaprenylphosphate N-acetylglucosamine -1-phosphate transferase
   UDP-N-acetyl-alpha-D-glucosamine(2-) + Undecaprenyl phosphate -> UMP + Undecaprenyl diphospho N-acetyl-glucosamine  (cytosol)
   Genes: g.1267.peg.1987 or g.1267.peg.1927

30. phospho-N-acetylmuramoyl-pentapeptide-transferase (gamma-glutamate), EC 2.7.8.13
   Undecaprenyl phosphate + UDP-N-acetylmuramoyl-L-alanyl-gamma-D-glutamyl-L-lysyl-D-alanyl-D-alanine -> UMP + Undecaprenyl-diphospho-N-acetylmuramoyl-L-alanyl-gamma-D-glutamyl-L-lysyl-D-alanyl-D-alanine  (cytosol)
   Genes: g.1267.peg.6640

31. UDP-N-acetylglucosamine-N-acetylmuramyl-(pentapeptide)pyrophosphoryl-undecaprenol N-acetylglucosamine transferase, EC 2.4.1.227
   UDP-N-acetyl-alpha-D-glucosamine(2-) + Undecaprenyl-diphospho-N-acetylmuramoyl-L-alanyl-gamma-D-glutamyl-L-lysyl-D-alanyl-D-alanine -> proton + UDP + Undecaprenyl-diphospho-N-acetylmuramoyl-(N-acetylglucosamine)-L-alanyl-gamma-D-glutamyl-L-lysyl-D-alanyl-D-alanine  (cytosol)
   Genes: g.1267.peg.6531

32. glutamine synthetase (uaaGgla), EC 6.3.1.2, 6.3.5.-
   Ammonium + ATP + Undecaprenyl-diphospho-N-acetylmuramoyl-(N-acetylglucosamine)-L-alanyl-gamma-D-glutamyl-L-lysyl-D-alanyl-D-alanine -> proton + ADP + hydrogenphosphate + Undecaprenyl-diphospho-N-acetylmuramoyl-(N-acetylglucosamine)-L-alanyl-D-isoglutaminyl-L-lysyl-D-alanyl-D-alanine  (cytosol)
   Genes: g.1267.peg.4941

33. Undecaprenyl diphosphate synthase, EC 2.5.1, 2.5.1.31, 2.5.1.
   8 Isopentenyl diphosphate + Farnesyl diphosphate -> 8 Diphosphate + Undecaprenyl diphosphate  (cytosol)
   Genes: g.1267.peg.1594

34. URFGTT, EC 2.1.1.163, 2.1.1.201
   2-Octaprenyl-6-methoxy-1,4-benzoquinone + S-Adenosyl-L-methionine -> proton + 2-Octaprenyl-3-methyl-6-methoxy-1,4-benzoquinone + S-Adenosyl-L-homocysteine  (cytosol)
   Genes: g.1267.peg.28

Genes: g.1267.peg.1987, g.1267.peg.1927, g.1267.peg.6640, g.1267.peg.3599, g.1267.peg.3544, g.1267.peg.5688, g.1267.peg.4163, g.1267.peg.5568, g.1267.peg.4941, g.1267.peg.2541, g.1267.peg.4253, g.1267.peg.1995, g.1267.peg.4765, g.1267.peg.5742, g.1267.peg.5125, g.1267.peg.1440, g.1267.peg.5765, g.1267.peg.6378, g.1267.peg.5611, g.1267.peg.6229, g.1267.peg.6531, g.1267.peg.6593, g.1267.peg.6627, g.1267.peg.2829, g.1267.peg.5124, g.1267.peg.2965, g.1267.peg.3828, g.1267.peg.1594, g.1267.peg.6551, g.1267.peg.28